2420309.3 (emmamglass/Bacterial_Pathogens_GENRE_Database): Glycerophospholipid metabolism
Organism: Streptococcus sp. FDAARGOS_521
12 reactions and 8 genes.
The model file names no subsystems; reactions are grouped by the subsystem or pathway that their identifiers have in BiGG, VMH, KEGG or MetaCyc, so a group may be only a fragment of its pathway.
Identifiers like sag:SAG1915 are KEGG genes, often of other species, which seem to stand in for this genome's matching genes.

- 1,2-diacyl-sn-glycerol 3-phosphate + CTP <-> CDP-diacylglycerol + PPi in the cytosol. CTP:phosphatidate cytidyltransferase (EC 2.7.7.41), encoded by sag:SAG1915.
- Glycerol-3-phosphate + CDP-diacylglycerol <-> CMP + H+ + Phosphatidylglycerophosphate in the cytosol. CDPdiacylglycerol:sn-glycerol-3-phosphate 3-phosphatidyltransferase (EC 2.7.8.5), encoded by sag:SAG2152.
- Phosphatidylglycerophosphate + H2O <-> Phosphatidylglycerol + Phosphate in the cytosol. Phosphatidylglycerophosphate phosphohydrolase (EC 3.1.3.27), encoded by sag:SAG1718.
- 2 Phosphatidylglycerol <-> Cardiolipin + Glycerol in the cytosol. cardiolipin synthase (EC 2.7.8.-), encoded by san:gbs1088.
- ps_BS + H+ <-> Phosphatidylethanolamine + CO2 in the cytosol. Phsophatidyl-L-serine carboxy-lyase (EC 4.1.1.65), encoded by lbl:LBL_1850.
- Glycerophosphoethanolamine + H2O -> Aminoethanol + H+ + Glycerol-3-phosphate in the cytosol. Glycerophosphodiester phosphodiesterase (Glycerophosphoethanolamine) (EC 3.1.4.2, 3.1.4.46), encoded by san:gbs1293.
- O2 + Glycerol-3-phosphate -> H2O2 + Glycerone-phosphate in the cytosol. Glycerol-3-Phosphate Oxidase (EC 1.1.3.21), encoded by sag:SAG0274.
- NAD + Glycerol-3-phosphate <-> NADH + H+ + Glycerone-phosphate in the cytosol. 1.1.1.8-RXN (EC 1.1.1.94), encoded by sag:SAG0407.
- NADP + Glycerol-3-phosphate <-> NADPH + H+ + Glycerone-phosphate in the cytosol. Glycerol-3-Phosphate Dehydrogenase (Nad(P)+)-(Nadp) (EC 1.1.1.94), encoded by sag:SAG0407.
- CTP + Glycerol-3-phosphate <-> CDPglycerol + PPi in the cytosol. CTP:sn-glycerol-3-phosphate cytidylyltransferase (EC 2.7.7.39), no gene assigned.
- Glycerophosphocholine + H2O -> Choline + H+ + Glycerol-3-phosphate in the cytosol. Sn-Glycero-3-Phosphocholine Glycerophosphohydrolase (EC 3.1.4.2, 3.1.4.46), encoded by san:gbs1293.
- A + (2S)-2,3-bis{[(3R,7R,11R)-3,7,11,15-tetramethylhexadecyl]oxy}propyl phosphate <-> 2,3-Bis-O-(geranylgeranyl)glycerol 1-phosphate + AH2 in the cytosol. 2,3-bis-(O-phytanyl)-sn-glycerol 1-phosphate:acceptor oxidoreductase (EC 1.3.99.34), no gene assigned.

Genes: sag:SAG1915, lbl:LBL_1850, sag:SAG1718, sag:SAG0274, sag:SAG2152, sag:SAG0407, san:gbs1293, san:gbs1088